One subsystem of AGORA2 Escherichia coli SE15, a genome-scale metabolic model of Escherichia coli SE15, version 2.01: 6 reactions and 8 genes.

- L-Arogenate + NAD+ ⇌ CO2 + NADH + L-tyrosine in the cytosol. Arogenate dehydrogenase (NAD+) (EC 1.3.1.43), encoded by 431946.3.2547_10_23.peg.
- S-Adenosyl-L-methionine + NADPH + L-tyrosine ⇌ 5-Deoxyadenosine + H+ + Iminoglycine + L-methionine + NADP+ + p-Cresol in the cytosol. 2-iminoacetate synthase, encoded by 431946.3.4000.peg.
- 2-Oxoglutarate + L-tyrosine ⇌ 3-(4-hydroxyphenyl)pyruvate + L-glutamate in the cytosol. Tyrosine Transaminase (EC 2.6.1.1, 2.6.1.5, 2.6.1.57, 2.6.1.9), encoded by 431946.3.1416_21.peg or 431946.3.1996_20.peg or 431946.3.4075_16.peg or 431946.3.889_16_21.peg or 431946.3.889_16_21.peg.
- 3-(4-hydroxyphenyl)pyruvate + O2 → CO2 + homogentisate in the cytosol. 4-Hydroxyphenylpyruvate:Oxygen Oxidoreductase (EC 1.13.11.27), encoded by ECSF_RS21795.
- NAD+ + Prephenate → 3-(4-hydroxyphenyl)pyruvate + CO2 + NADH in the cytosol. prephenate dehydrogenase (EC 1.3.1.12), encoded by 431946.3.2547_10_23.peg.
- NADP+ + Prephenate → 3-(4-hydroxyphenyl)pyruvate + CO2 + NADPH in the cytosol. PrephenateNADP+ oxidoreductase(decarboxylating) (EC 1.3.1.13), encoded by ECSF_RS13025.

Genes: 431946.3.4000.peg, ECSF_RS21795, 431946.3.2547_10_23.peg, ECSF_RS13025, 431946.3.1416_21.peg, 431946.3.1996_20.peg, 431946.3.4075_16.peg, 431946.3.889_16_21.peg

Subsystem: Tyrosine metabolism